Butanoate metabolism - Pseudomonas sp. NC02
KEGG pathway psnc00650
Organism: Pseudomonas sp. NC02 (Prokaryotes > Bacteria > other Gammaproteobacteria > Pseudomonas)
The steps and any description are KEGG's general ones. This genome's genes are matched to them by orthology.
Only part of this genome's gene assignments is listed here.
Class: Metabolism > Carbohydrate metabolism

GABA (gamma-Aminobutyrate) shunt (module M00027, complete in this genome):
1. L-Glutamate => 4-Aminobutanoate. L-Glutamate <=> 4-Aminobutanoate + CO2 (R00261, EC 4.1.1.15). Catalysed by glutamate decarboxylase: C0058_16945.
2. 4-Aminobutanoate <=> Succinate semialdehyde. 4-Aminobutanoate + 2-Oxoglutarate <=> Succinate semialdehyde + L-Glutamate (R01648, EC 2.6.1.19). Catalysed by 4-aminobutyrate aminotransferase: C0058_17785; 4-aminobutyrate aminotransferase / (S)-3-amino-2-methylpropionate transaminase / 5-aminovalerate transaminase: C0058_26410; 5-aminovalerate/4-aminobutyrate aminotransferase: C0058_00890.
3. Succinate semialdehyde => Succinate. Succinate semialdehyde + NAD+ + H2O <=> Succinate + NADH + H+ (R00713, EC 1.2.1.16, 1.2.1.24). Catalysed by succinate-semialdehyde dehydrogenase / glutarate-semialdehyde dehydrogenase: C0058_00885, gabD (C0058_17935); succinate-semialdehyde dehydrogenase: C0058_10505. Alternatively: Succinate semialdehyde + NADP+ + H2O <=> Succinate + NADPH + H+ (R00714, EC 1.2.1.16, 1.2.1.79). Catalysed by succinate-semialdehyde dehydrogenase / glutarate-semialdehyde dehydrogenase: C0058_00885, gabD; succinate-semialdehyde dehydrogenase: C0058_10505.

Ketone body biosynthesis, acetyl-CoA => acetoacetate/3-hydroxybutyrate/acetone (module M00088, partly present):
1. Acetyl-CoA <=> Acetoacetyl-CoA. 2 Acetyl-CoA <=> CoA + Acetoacetyl-CoA (R00238, EC 2.3.1.9). Catalysed by acetyl-CoA C-acetyltransferase: C0058_03320, C0058_16025, C0058_18740, C0058_19695, C0058_23920.
2. Acetoacetyl-CoA + Acetyl-CoA => (S)-3-Hydroxy-3-methylglutaryl-CoA. Reaction R01978.
3. (S)-3-Hydroxy-3-methylglutaryl-CoA => Acetoacetate + Acetyl-CoA. (S)-3-Hydroxy-3-methylglutaryl-CoA <=> Acetyl-CoA + Acetoacetate (R01360, EC 4.1.3.4). Catalysed by hydroxymethylglutaryl-CoA lyase: C0058_07045, C0058_21375.
4. Acetoacetate <=> (R)-3-Hydroxybutanoate. (R)-3-Hydroxybutanoate + NAD+ <=> Acetoacetate + NADH + H+ (R01361, EC 1.1.1.30). Catalysed by 3-hydroxybutyrate dehydrogenase: C0058_19215.
5. From the product of step 3: Acetoacetate => Acetone. Reaction R01366.

Further reactions:
- Acetoacetate <=> Acetoacetyl-CoA. Succinyl-CoA + Acetoacetate <=> Succinate + Acetoacetyl-CoA (R00410, EC 2.8.3.5). Catalysed by 3-oxoacid CoA-transferase subunit A: C0058_19685; 3-oxoacid CoA-transferase subunit B: C0058_19690.
- Acetoacetate => Acetoacetyl-CoA. ATP + Acetoacetate + CoA <=> AMP + Diphosphate + Acetoacetyl-CoA (R01357, EC 6.2.1.16). Catalysed by acetoacetyl-CoA synthetase: C0058_19220.
- Succinate <=> Fumarate. Quinone + Succinate <=> Hydroquinone + Fumarate (R02164, EC 1.3.5.1). Catalysed by succinate dehydrogenase flavoprotein subunit: C0058_23170; succinate dehydrogenase iron-sulfur subunit: sdhB (C0058_23165); succinate dehydrogenase cytochrome b subunit: sdhC (C0058_23180); succinate dehydrogenase membrane anchor subunit: sdhD (C0058_23175).
- (R)-Malate <=> Pyruvate. (R)-Malate + NAD+ <=> Pyruvate + CO2 + NADH + H+ (R00215, EC 1.1.1.83). Catalysed by tartrate dehydrogenase/decarboxylase / D-malate dehydrogenase: C0058_22230.
- Pyruvate => (S)-2-Acetolactate. (S)-2-Acetolactate + CO2 <=> 2 Pyruvate (R00226, EC 2.2.1.6). Catalysed by acetolactate synthase I/II/III large subunit: C0058_04210, C0058_07535, C0058_20210; acetolactate synthase I/III small subunit: C0058_04215.
- (R)-Acetoin <=> (R,R)-Butane-2,3-diol. (R,R)-Butane-2,3-diol + NAD+ <=> (R)-Acetoin + NADH + H+ (R02946, EC 1.1.1.4). Catalysed by meso-butanediol dehydrogenase / (S,S)-butanediol dehydrogenase / diacetyl reductase: C0058_11810.
- Diacetyl => (R)-Acetoin. (R)-Acetoin + NAD+ <=> Diacetyl + NADH + H+ (R02855, EC 1.1.1.303). Catalysed by meso-butanediol dehydrogenase / (S,S)-butanediol dehydrogenase / diacetyl reductase: C0058_11810.
- Diacetyl => (S)-Acetoin. Diacetyl + NADH + H+ <=> (S)-Acetoin + NAD+ (R09078, EC 1.1.1.304). Catalysed by meso-butanediol dehydrogenase / (S,S)-butanediol dehydrogenase / diacetyl reductase: C0058_11810.
- (S)-Acetoin <=> (S,S)-Butane-2,3-diol. (S,S)-Butane-2,3-diol + NAD+ <=> (S)-Acetoin + NADH + H+ (R03707, EC 1.1.1.76). Catalysed by meso-butanediol dehydrogenase / (S,S)-butanediol dehydrogenase / diacetyl reductase: C0058_11810.
- Butanoyl-CoA => Crotonoyl-CoA. Butanoyl-CoA + FAD <=> FADH2 + Crotonoyl-CoA (R01175, EC 1.3.8.1). Catalysed by butyryl-CoA dehydrogenase: C0058_16030.
- Crotonoyl-CoA => Butanoyl-CoA. Butanoyl-CoA + NAD+ <=> Crotonoyl-CoA + NADH + H+ (R01171, EC 1.3.1.44). Catalysed by enoyl-[acyl-carrier protein] reductase / trans-2-enoyl-CoA reductase (NAD+): C0058_09065.
- Crotonoyl-CoA <=> (S)-3-Hydroxybutanoyl-CoA. (S)-3-Hydroxybutanoyl-CoA <=> Crotonoyl-CoA + H2O (R03026, EC 4.2.1.17). Catalysed by enoyl-CoA hydratase: C0058_10095, C0058_16035; 3-hydroxyacyl-CoA dehydrogenase / enoyl-CoA hydratase / 3-hydroxybutyryl-CoA epimerase: C0058_23915; 3-hydroxyacyl-CoA dehydrogenase / enoyl-CoA hydratase / 3-hydroxybutyryl-CoA epimerase / enoyl-CoA isomerase: fadB (C0058_08730).
- (S)-3-Hydroxybutanoyl-CoA <=> Acetoacetyl-CoA. (S)-3-Hydroxybutanoyl-CoA + NAD+ <=> Acetoacetyl-CoA + NADH + H+ (R01975, EC 1.1.1.35). Catalysed by 3-hydroxyacyl-CoA dehydrogenase / enoyl-CoA hydratase / 3-hydroxybutyryl-CoA epimerase: C0058_23915; 3-hydroxyacyl-CoA dehydrogenase / enoyl-CoA hydratase / 3-hydroxybutyryl-CoA epimerase / enoyl-CoA isomerase: fadB.
- (S)-3-Hydroxybutanoyl-CoA <=> Acetoacetyl-CoA. (S)-3-Hydroxybutanoyl-CoA + NADP+ <=> Acetoacetyl-CoA + NADPH + H+ (R01976, EC 1.1.1.157). Catalysed by 3-hydroxybutyryl-CoA dehydrogenase: C0058_10100.
- (S)-3-Hydroxybutanoyl-CoA <=> (R)-3-Hydroxybutanoyl-CoA (R03276, EC 5.1.2.3). Catalysed by 3-hydroxyacyl-CoA dehydrogenase / enoyl-CoA hydratase / 3-hydroxybutyryl-CoA epimerase: C0058_23915; 3-hydroxyacyl-CoA dehydrogenase / enoyl-CoA hydratase / 3-hydroxybutyryl-CoA epimerase / enoyl-CoA isomerase: fadB.
- (R)-3-Hydroxybutanoyl-CoA <=> Crotonoyl-CoA. (R)-3-Hydroxybutanoyl-CoA <=> Crotonoyl-CoA + H2O (R03027, EC 4.2.1.55). Catalysed by 3-hydroxybutyryl-CoA dehydratase: C0058_05460, C0058_25055.
- (R)-3-Hydroxybutanoyl-CoA <=> Poly-beta-hydroxybutyrate. n (R)-3-Hydroxybutanoyl-CoA <=> Poly-beta-hydroxybutyrate + n CoA (R04254, EC 2.3.1.304). Catalysed by poly[(R)-3-hydroxyalkanoate] polymerase subunit PhaC: C0058_01980, C0058_01990.
- Maleic acid <=> Fumarate (R01087, EC 5.2.1.1). Catalysed by maleate isomerase: C0058_17220.
- 2-Hydroxyglutarate <=> 2-Hydroxyglutaryl-CoA. Acetyl-CoA + 2-Hydroxyglutarate <=> Acetate + 2-Hydroxyglutaryl-CoA (R04000, EC 2.8.3.12). Catalysed by glutaconate CoA-transferase, subunit A: C0058_06770; glutaconate CoA-transferase, subunit B: C0058_06775.
- Succinyl-CoA <=> Succinate. Succinyl-CoA + Acetate <=> Acetyl-CoA + Succinate (R10343, EC 2.8.3.18). Catalysed by succinyl-CoA:acetate CoA-transferase: C0058_00565.
- meso-2,3-Butanediol <=> (R)-Acetoin. meso-2,3-Butanediol + NAD+ <=> (R)-Acetoin + NADH + H+ (R10505, EC 1.1.1.-). Catalysed by meso-butanediol dehydrogenase / (S,S)-butanediol dehydrogenase / diacetyl reductase: C0058_11810.

Modules complete in this genome:
- GABA (gamma-Aminobutyrate) shunt (M00027)
